Shigella flexneri 2a str. 2457T (ModelSEED/ProjectNotebooks): Purine metabolism
Organism: Shigella flexneri 2a str. 2457T
78 reactions and 53 genes.
The model file names no subsystems; reactions are grouped by the subsystem or pathway that their identifiers have in BiGG, VMH, KEGG or MetaCyc, so a group may be only a fragment of its pathway.

reaction | equation | compartment | EC | gene rule | PMID
rxn00790: 5-Phosphoribosylamine:pyrophosphate phosphoribosyltransferase | L-Glutamine + H2O + PRPP → L-Glutamate + PPi + 5-Phosphoribosylamine | cytosol | 2.4.2.14 | peg_2167 | -
rxn02895: 5-Phospho-D-ribosylamine:glycine ligase (ADP-forming) | Glycine + ATP + 5-Phosphoribosylamine → Phosphate + GAR + H+ + ADP | cytosol | 6.3.4.13 | peg_3142 | -
rxn03004: 10-Formyltetrahydrofolate:5'-phosphoribosylglycinamide | GAR + 10-Formyltetrahydrofolate ⇌ N-Formyl-GAR + Tetrahydrofolate + H+ | cytosol | 2.1.2.2 | peg_2303 | -
rxn03137: 10-Formyltetrahydrofolate:5'-phosphoribosyl-5-amino-4- | AICAR + 10-Formyltetrahydrofolate ⇌ Tetrahydrofolate + FAICAR | cytosol | 2.1.2.3 | peg_3141 | -
rxn00832: IMP 1,2-hydrolase (decyclizing) | H2O + IMP ⇌ FAICAR | cytosol | 2.1.2.3, 3.5.4.10 | peg_3141 | -
rxn03084: 5'-Phosphoribosylformylglycinamide:L-glutamine amido-ligase | L-Glutamine + N-Formyl-GAR + ATP + H2O → L-Glutamate + 5'-Phosphoribosylformylglycinamidine + Phosphate + H+ + ADP | cytosol | 6.3.5.3 | peg_2373 | -
rxn02937: 2-(Formamido)-N1-(5-phosphoribosyl)acetamidine cyclo-ligase | 5'-Phosphoribosylformylglycinamidine + ATP ⇌ Phosphate + H+ + AIR + ADP | cytosol | 6.3.3.1 | peg_2302 | -
rxn00301: Guanosine 5'-triphosphate pyrophosphohydrolase | GTP + H2O → PPi + GMP | cytosol | 3.6.1.19, 3.6.1.8 | peg_2557 | -
rxn00913: Guanosine 5'-monophosphate phosphohydrolase | GMP + H2O → Phosphate + H+ + Guanosine | cytosol | 3.1.3.5 | peg_409 | -
rxn00914: ATP:inosine 5'-phosphotransferase | Guanosine + ATP ⇌ GMP + ADP | cytosol | 2.7.1.73 | peg_406 | -
rxn00837: NADH:guanosine-5'-phosphate oxidoreductase(deaminating) | 2 H+ + GMP + NADPH → NH3 + NADP + IMP | cytosol | 1.6.6.8, 1.7.1.7 | peg_100 | -
rxn00831: Inosine 5'-monophosphate phosphohydrolase | H2O + IMP → Phosphate + Inosine + H+ | cytosol | 3.1.3.5, 3.1.3.99 | peg_409 | -
rxn01299: Inosine ribohydrolase | Inosine + H2O ⇌ HYXN + D-Ribose | cytosol | 3.2.2.1, 3.2.2.2, 3.2.2.8 | peg_2032 or peg_590 or peg_27 | -
rxn00927: Adenosine ribohydrolase | H2O + Adenosine ⇌ D-Ribose + Adenine | cytosol | 3.2.2.1, 3.2.2.7, 3.2.2.8 | peg_2032 or peg_590 or peg_27 | -
rxn01226: Guanosine ribohydrolase | Guanosine + H2O ⇌ Guanine + D-Ribose | cytosol | 3.2.2.1, 3.2.2.8 | peg_2032 or peg_590 or peg_27 | -
rxn01545: Xanthosine ribohydrolase | Xanthosine + H2O ⇌ D-Ribose + XAN | cytosol | 3.2.2.1, 3.2.2.8 | peg_2032 or peg_590 or peg_27 | -
rxn01649: Xanthosine:orthophosphate ribosyltransferase | Xanthosine + Phosphate + H+ ⇌ Ribose 1-phosphate + XAN | cytosol | 2.4.2.-, 2.4.2.1 | peg_4051 | -
rxn01297: Xanthine:NAD+ oxidoreductase | HYXN + H2O + NAD ⇌ NADH + XAN + H+ | cytosol | 1.17.1.4 | peg_2625 and peg_2624 and peg_2626 | -
rxn01522: xanthine:NAD+ oxidoreductase | XAN + H2O + NAD ⇌ NADH + Urate + H+ | cytosol | 1.1.1.204, 1.17.1.4 | peg_2625 and peg_2624 and peg_2626 | -
rxn01544: XMP:pyrophosphate phosphoribosyltransferase | XAN + PRPP → PPi + XMP | cytosol | 2.4.2.22, 2.4.2.8 | peg_284 or peg_119 | -
rxn00917: Xanthosine-5'-phosphate:L-glutamine amido-ligase (AMP-forming) | L-Glutamine + ATP + XMP + H2O → L-Glutamate + PPi + AMP + H+ + GMP | cytosol | 6.3.5.2 | peg_2328 | -
rxn00239: ATP:(d)GMP phosphotransferase | GMP + ATP ⇌ GDP + ADP | cytosol | 2.7.4.8 | peg_3505 | -
rxn00834: IMP:NAD+ oxidoreductase | H2O + NAD + IMP ⇌ NADH + H+ + XMP | cytosol | 1.1.1.205 | peg_2329 | -
rxn01961: Xanthosine 5'-phosphate phosphohydrolase | XMP + H2O → Xanthosine + Phosphate + H+ | cytosol | 3.1.3.5 | peg_409 | -
rxn01548: guanosine:orthophosphate ribosyltransferase | Phosphate + H+ + Guanosine ⇌ Ribose 1-phosphate + Guanine | cytosol | 2.4.2.1, 2.4.2.15 | peg_4051 | -
rxn00915: GMP:pyrophosphate phosphoribosyltransferase | Guanine + PRPP → PPi + GMP | cytosol | 2.4.2.22, 2.4.2.7, 2.4.2.8 | peg_284 or peg_119 | -
rxn01446: Deoxyguanosine:orthophosphate ribosyltransferase | Deoxyguanosine + Phosphate + H+ ⇌ Guanine + deoxyribose-1-phosphate | cytosol | 2.4.2.1, 2.4.2.4 | peg_4051 | -
rxn01859: Deoxyadenosine:orthophosphate ribosyltransferase | Phosphate + H+ + Deoxyadenosine ⇌ Adenine + deoxyribose-1-phosphate | cytosol | 2.4.2.1 | peg_4051 | -
rxn00926: Adenine aminohydrolase | Adenine + H+ + H2O → NH3 + HYXN | cytosol | 3.5.4.2 | peg_3407 | -
rxn00836: IMP:pyrophosphate phosphoribosyltransferase | HYXN + PRPP → PPi + IMP | cytosol | 2.4.2.8 | peg_119 | -
rxn00835: ATP:inosine 5'-phosphotransferase | Inosine + ATP ⇌ ADP + IMP | cytosol | 2.7.1.73 | peg_406 | -
rxn00838: IMP:L-aspartate ligase (GDP-forming) | L-Aspartate + GTP + IMP → Adenylosuccinate + Phosphate + GDP + 2 H+ | cytosol | 6.3.4.4 | peg_3978 | -
rxn00800: N6-(1,2-Dicarboxyethyl)AMP AMP-lyase | Adenylosuccinate ⇌ Fumarate + AMP | cytosol | 4.3.2.2 | peg_1107 | -
rxn03136: 1-(5'-Phosphoribosyl)-5-amino-4-(N-succinocarboxamide)-imidazole | SAICAR ⇌ Fumarate + AICAR | cytosol | 4.3.2.2 | peg_1107 | -
rxn01985: Deoxyinosine:orthophosphate ribosyltransferase | Phosphate + H+ + Deoxyinosine ⇌ HYXN + deoxyribose-1-phosphate | cytosol | 2.4.2.1, 2.4.2.4 | peg_4051 | -
rxn01358: inosine:orthophosphate ribosyltransferase | Phosphate + Inosine + H+ ⇌ Ribose 1-phosphate + HYXN | cytosol | 2.4.2.1, 2.4.2.15 | peg_4051 | -
rxn01138: Adenosine:orthophosphate ribosyltransferase | Phosphate + H+ + Adenosine ⇌ Ribose 1-phosphate + Adenine | cytosol | 2.4.2.1 | peg_4051 | -
rxn00131: AMP phosphoribohydrolase | AMP + H2O ⇌ ribose-5-phosphate + Adenine | cytosol | 3.2.2.4 | peg_1867 | -
rxn00139: AMP:pyrophosphate phosphoribosyltransferase | Adenine + PRPP → PPi + AMP | cytosol | 2.4.2.7, 2.4.2.8 | peg_398 | -
rxn00303: ATP:GTP 3'-pyrophosphotransferase | GTP + ATP ⇌ AMP + Guanosine 5'-triphosphate,3'-diphosphate | cytosol | 2.7.6.5 | peg_2558 or peg_3503 | -
rxn02449: Guanosine 3'-diphosphate 5'-triphosphate 5'-phosphohydrolase | Guanosine 5'-triphosphate,3'-diphosphate + H2O → Guanosine 3',5'-bis(diphosphate) + Phosphate + H+ | cytosol | 3.6.1.11, 3.6.1.40 | peg_3355 | -
rxn00242: Guanosine-3',5'-bis(diphosphate) 3'-pyrophosphohydrolase | Guanosine 3',5'-bis(diphosphate) + H2O → PPi + GDP | cytosol | 3.1.7.2 | peg_3503 | -
rxn02518: 2'-Deoxyinosine-5'-triphosphate pyrophosphohydrolase | dITP + H2O → PPi + dIMP | cytosol | 3.6.1.-, 3.6.1.19 | peg_2557 | -
rxn00515: ATP:nucleoside-diphosphate phosphatransferase | IDP + ATP ⇌ ITP + ADP | cytosol | 2.7.4.6 | peg_2339 | -
rxn00514: Inosine 5'-triphosphate pyrophosphohydrolase | ITP + H2O → PPi + IMP | cytosol | 3.6.1.-, 3.6.1.19, 3.6.1.8 | peg_2557 | -
rxn02938: 1-(5-Phospho-D-ribosyl)-5-amino-4-imidazolecarboxylate carboxy-lyase | H+ + 5'-Phosphoribosyl-4-carboxy-5-aminoimidazole → CO2 + AIR | cytosol | 4.1.1.21 | peg_435 and peg_436 | -
rxn00775: ADPribose ribophosphohydrolase | ADPribose + H2O → ribose-5-phosphate + AMP | cytosol | 3.6.1.-, 3.6.1.13, 3.6.1.21 | peg_2813 | -
rxn00114: ATP:carbamate phosphotransferase | CO2 + NH3 + ATP ⇌ Carbamoylphosphate + H+ + ADP | cytosol | 2.7.2.2 | peg_434 | -
rxn02521: 2',3'-Cyclic AMP 3'-nucleotidohydrolase | H2O + 2',3'-Cyclic AMP → 3'-AMP | cytosol | 3.1.4.16 | peg_3923 | -
rxn00132: Adenosine 5'-monophosphate phosphohydrolase | AMP + H2O → Phosphate + H+ + Adenosine | cytosol | 3.1.3.5 | peg_409 | -
rxn01137: Adenosine aminohydrolase | H+ + H2O + Adenosine → NH3 + Inosine | cytosol | 3.5.4.4 | peg_1567 | -
rxn00379: ATP:sulfate adenylyltransferase | Sulfate + H+ + ATP ⇌ PPi + APS | cytosol | 2.7.7.4 | peg_2537 and peg_2538 | -
rxn00361: ATP:adenylylsulfate 3'-phosphotransferase | APS + ATP ⇌ 3-phosphoadenylylsulfate + ADP | cytosol | 2.7.1.25 | peg_2536 | -
rxn03483: 2',3'-Cyclic GMP 3'-nucleotidohydrolase | 2',3'-Cyclic GMP + H2O → Gp | cytosol | 3.1.4.16 | peg_3923 | -
rxn05232: Ribonucleotide reductase: ATP | ATP + trdrd → trdox + H2O + dATP | cytosol | 1.17.4.2 | peg_3904 | -
rxn00839: ATP:nucleoside-diphosphate phosphatransferase | ATP + dADP ⇌ ADP + dATP | cytosol | 2.7.4.6 | peg_2339 | -
rxn05233: Ribonucleotide reductase: GDP | GDP + trdrd → dGDP + trdox + H2O | cytosol | 1.17.4.1 | peg_2098 or peg_2472 or peg_2097 or peg_2471 or peg_2470 | -
rxn01509: ATP:(d)GMP phosphotransferase | dGMP + ATP ⇌ dGDP + ADP | cytosol | 2.7.4.12, 2.7.4.8 | peg_3505 | -
rxn01353: ATP:nucleoside-diphosphate phosphatransferase | dGDP + ATP ⇌ dGTP + ADP | cytosol | 2.7.4.6 | peg_2339 | -
rxn01351: 2'-Deoxyguanosine 5'-triphosphate pyrophosphohydrolase | dGTP + H2O → dGMP + PPi | cytosol | 3.6.1.-, 3.6.1.19 | peg_2557 | -
rxn01445: 2'-Deoxyguanosine 5'-monophosphate phosphohydrolase | dGMP + H2O → Deoxyguanosine + Phosphate + H+ | cytosol | 3.1.3.5 | peg_409 | -
rxn01352: dGTP triphosphohydrolase | dGTP + H2O ⇌ Triphosphate + Deoxyguanosine + H+ | cytosol | 3.1.5.1 | peg_149 or peg_1758 | -
rxn05234: Ribonucleotide reductase: GTP | GTP + trdrd → dGTP + trdox + H2O | cytosol | 1.17.4.2 | peg_3904 | -
rxn05231: Ribonucleotide reductase: ADP | ADP + trdrd → trdox + H2O + dADP | cytosol | 1.17.4.1 | peg_2098 or peg_2472 or peg_2097 or peg_2471 or peg_2470 | -
rxn01127: ATP:AMP phosphotransferase | dAMP + ATP ⇌ ADP + dADP | cytosol | 2.7.4.11, 2.7.4.3 | peg_403 | -
rxn01962: XTP pyrophosphohydrolase | XTP + H2O → PPi + XMP | cytosol | 3.6.1.-, 3.6.1.19, 3.6.1.66 | peg_2557 | -
rxn01507: 2'-Deoxyadenosine 5'-monophosphate phosphohydrolase | dAMP + H2O → Phosphate + H+ + Deoxyadenosine | cytosol | 3.1.3.5 | peg_409 | -
rxn01858: Deoxyadenosine aminohydrolase | H+ + Deoxyadenosine + H2O → NH3 + Deoxyinosine | cytosol | 3.5.4.4 | peg_1567 | -
rxn01747: allantoate amidinohydrolase (decarboxylating) | 2 H+ + Allantoate + H2O → CO2 + NH3 + Ureidoglycine | cytosol | 3.5.3.9 | peg_433 | -
rxn03842: Ureidoglycine aminohydrolase | Ureidoglycine + H2O ⇌ NH3 + Ureidoglycolate | cytosol | 3.5.3.-, 3.5.3.26 | peg_433 | -
rxn00327: Ureidoglycolate amidohydrolase (decarboxylating) | 2 H+ + H2O + Ureidoglycolate → CO2 + 2 NH3 + Glyoxalate | cytosol | 3.5.1.116, 3.5.3.19 | peg_426 | -
rxn00237: ATP:nucleoside-diphosphate phosphatransferase | GDP + ATP ⇌ GTP + ADP | cytosol | 2.7.4.6 | peg_2339 | -
rxn03147: 1-(5-Phosphoribosyl)-5-amino-4-carboxyimidazole:L-aspartate ligase | L-Aspartate + 5'-Phosphoribosyl-4-carboxy-5-aminoimidazole + ATP → Phosphate + SAICAR + 2 H+ + ADP | cytosol | 6.3.2.6 | peg_2284 | -
rxn00062: ATP phosphohydrolase (protein-secreting) | ATP + H2O → Phosphate + H+ + ADP | cytosol | 3.6.1.15, 3.6.1.3, 3.6.1.5 | none (spontaneous) | -
rxn00095: P1,P4-Bis(5'-nucleosyl)-tetraphosphate nucleotidebisphosphohydrolase | AppppA + H2O → 2 ADP | cytosol | 3.6.1.41 | peg_45 | -
rxn00097: ATP:AMP phosphotransferase | AMP + ATP ⇌ 2 ADP | cytosol | 2.7.4.3 | peg_403 | -
rxn04457 | H+ + 5-Hydroxy-2-oxo-4-ureido-2,5-dihydro-1H-imidazole-5-carboxylate → CO2 + (R)-Allantoin | cytosol | - | none (spontaneous) | -
rxn04456 | H+ + 5-Hydroxy-2-oxo-4-ureido-2,5-dihydro-1H-imidazole-5-carboxylate → CO2 + (S)(+)-Allantoin_C4H6N4O3 | cytosol | 4.1.1.- | none (spontaneous) | -

Genes: peg_409, peg_284, peg_119, peg_406, peg_2328, peg_3407, peg_2032, peg_590, peg_27, peg_2167, peg_4051, peg_2557, peg_2558, peg_3503, peg_433, peg_426, peg_2339, peg_2302, peg_435, peg_436, peg_2813, peg_1567, peg_434, peg_3923, peg_1867, peg_2537, peg_2538, peg_398, peg_2536, peg_2303, peg_2625, peg_2624, peg_2626, peg_3141, peg_2329, peg_3978, peg_100, peg_3904, peg_2098, peg_2472, peg_2097, peg_2471, peg_2470, peg_2373, peg_1107, peg_3505, peg_403, peg_149, peg_1758, peg_3355, peg_3142, peg_2284, peg_45